One subsystem of Path2Models BMID000000140469, a genome-scale metabolic model of Synechocystis sp. PCC 6803: 30 reactions and 52 genes.
The model assigns no subsystems; reactions are grouped by the KEGG pathway of their KEGG reaction, so a group may be only a fragment of its pathway. Arrows are two-way because the pipeline did not curate directions.

1. GDP-L-fucose:NADP+ 4-oxidoreductase (3,5-epimerizing), EC 1.1.1.271
   H(+) + GDP-4-dehydro-6-deoxy-alpha-D-mannose(2-) + NADPH <=> GDP-beta-L-fucose(2-) + NADP(+)  (intracellular)
   Genes: sll1213

2. UDP-N-acetylmuramate:NADP+ oxidoreductase, EC 1.1.1.158
   H(+) + UDP-N-acetyl-3-O-(1-carboxylatovinyl)-alpha-D-glucosamine + NADPH <=> NADP(+) + UDP-N-acetyl-alpha-D-muramate  (intracellular)
   Genes: slr1424 or MetaCyc_GJOT_2979_MONOMER

3. UDP-N-acetylmuramate:NADP+ oxidoreductase, EC 1.1.1.158
   H(+) + NADH(2-) + UDP-N-acetyl-3-O-(1-carboxylatovinyl)-alpha-D-glucosamine <=> UDP-N-acetyl-alpha-D-muramate + NAD(+)  (intracellular)
   Genes: slr1424

4. UDP-glucose:NAD+ 6-oxidoreductase, EC 1.1.1.22
   H2O + UDP-D-glucose(2-) + 2 NAD(+) <=> 3 H(+) + 2 NADH(2-) + UDP-alpha-D-glucuronate(3-)  (intracellular)
   Genes: slr1299 or MetaCyc_GJOT_276_MONOMER

5. GDP-mannose 4,6-hydro-lyase (GDP-4-dehydro-6-deoxy-D-mannose-forming), EC 4.2.1.47
   H2O + GDP-4-dehydro-6-deoxy-alpha-D-mannose(2-) <=> GDP-alpha-D-mannose  (intracellular)
   Genes: sll1212 or slr1072 or MetaCyc_GJOT_6_MONOMER or MetaCyc_GJOT_353_MONOMER

6. GTP:alpha-D-mannose-1-phosphate guanylyltransferase, EC 2.7.7.13
   H(+) + GTP + alpha-D-mannose 1-phosphate(2-) <=> diphosphate(3-) + GDP-alpha-D-mannose  (intracellular)
   Genes: sll1370 or sll1496 or sll1558 or slr2074 or MetaCyc_GJOT_1709_MONOMER or MetaCyc_GJOT_1827_MONOMER or MetaCyc_GJOT_3047_MONOMER

7. GDP:D-mannose-1-phosphate guanylyltransferase, EC 2.7.7.22
   H(+) + GDP-alpha-D-mannose + phosphate <=> H(+) + GDP(2-) + alpha-D-mannose 1-phosphate(2-)  (intracellular)
   Genes: sll1370 or sll1496 or sll1558 or slr2074 or MetaCyc_GJOT_1827_MONOMER or MetaCyc_GJOT_3047_MONOMER

8. D-mannose 6-phosphate 1,6-phosphomutase, EC 5.4.2.8
   alpha-D-mannose 1-phosphate(2-) <=> D-mannopyranose 6-phosphate(2-)  (intracellular)
   Genes: sll1496 or MetaCyc_GJOT_3047_MONOMER

9. D-mannose-6-phosphate aldose-ketose-isomerase, EC 5.3.1.8
   beta-D-fructofuranose 6-phosphate(2-) <=> D-mannopyranose 6-phosphate(2-)  (intracellular)
   Genes: slr0493 or MetaCyc_GJOT_842_MONOMER or MetaCyc_GJOT_2401_MONOMER

10. CTP:alpha-D-glucose-1-phosphate cytidylyltransferase, EC 2.7.7.33
   H(+) + diphosphate(3-) + CDP-D-glucose(2-) <=> H(+) + CTP(3-) + alpha-D-glucose 1-phosphate(2-)  (intracellular)
   Genes: slr0983 or MetaCyc_GJOT_330_MONOMER

11. alpha-D-Glucose 1-phosphate 1,6-phosphomutase, EC 5.4.2.10, 5.4.2.2, 5.4.2.5, 5.4.2.6, 5.4.2.8
   alpha-D-glucose 6-phosphate(2-) <=> alpha-D-glucose 1-phosphate(2-)  (intracellular)
   Genes: sll0726 or MetaCyc_GJOT_3110_MONOMER

12. ATP:alpha-D-glucose-1-phosphate adenylyltransferase, EC 2.7.7.27
   H(+) + ATP + alpha-D-glucose 1-phosphate(2-) <=> diphosphate(3-) + ADP-D-glucose  (intracellular)
   Genes: slr1176 or MetaCyc_GJOT_3173_MONOMER

13. UTP:N-acetyl-alpha-D-glucosamine-1-phosphate uridylyltransferase, EC 2.7.7.23
   H(+) + diphosphate(3-) + UDP-N-acetyl-alpha-D-glucosamine(2-) <=> H(+) + UTP (3-) + N-acetyl-alpha-D-glucosamine 1-phosphate(2-)  (intracellular)
   Genes: sll0899 or MetaCyc_GJOT_2941_MONOMER

14. Acetyl-CoA:D-glucosamine-1-phosphate N-acetyltransferase, EC 2.3.1.157
   H(+) + CoA + N-acetyl-alpha-D-glucosamine 1-phosphate(2-) <=> acetyl-CoA(4-) + alpha-D-glucosamine 1-phosphate(1-)  (intracellular)
   Genes: sll0899 or MetaCyc_GJOT_2941_MONOMER

15. D-Glucosamine 1-phosphate 1,6-phosphomutase, EC 5.4.2.10, 5.4.2.2
   alpha-D-glucosamine 1-phosphate(1-) <=> 2-ammonio-2-deoxy-D-glucopyranose 6-phosphate(1-)  (intracellular)
   Genes: sll1758 or MetaCyc_GJOT_1131_MONOMER

16. L-glutamine:D-fructose-6-phosphate isomerase (deaminating), EC 2.6.1.16
   L-glutamine zwitterion + beta-D-fructofuranose 6-phosphate(2-) <=> 2-ammonio-2-deoxy-D-glucopyranose 6-phosphate(1-) + L-glutamate  (intracellular)
   Genes: sll0220 or MetaCyc_GJOT_151_MONOMER

17. D-glucosamine-6-phosphate aminohydrolase (ketol isomerizing), EC 3.5.99.6
   H2O + 2-ammonio-2-deoxy-D-glucopyranose 6-phosphate(1-) <=> NH4(+) + beta-D-fructofuranose 6-phosphate(2-)  (intracellular)
   Genes: sll0220

18. alpha-D-Glucose 6-phosphate ketol-isomerase, EC 5.3.1.9
   beta-D-fructofuranose 6-phosphate(2-) <=> alpha-D-glucose 6-phosphate(2-)  (intracellular)
   Genes: slr1349 or MetaCyc_GJOT_1613_MONOMER

19. ATP:alpha-D-glucose 6-phosphotransferase, EC 2.7.1.1, 2.7.1.2
   H(+) + alpha-D-glucose 6-phosphate(2-) + ADP <=> ATP + alpha-D-glucose  (intracellular)
   Genes: sll0593 or slr0329

20. Polyphosphate:D-glucose 6-phosphotransferase, EC 2.7.1.63
   an oligophosphate + alpha-D-glucose <=> an oligophosphate + alpha-D-glucose 6-phosphate(2-)  (intracellular)
   Genes: sll0593 or slr0329

21. ATP:D-fructose 6-phosphotransferase, EC 2.7.1.1, 2.7.1.4
   H(+) + ADP + beta-D-fructofuranose 6-phosphate(2-) <=> beta-D-fructofuranose + ATP  (intracellular)
   Genes: slr1448

22. UTP:alpha-D-glucose-1-phosphate uridylyltransferase, EC 2.7.7.9
   H(+) + diphosphate(3-) + UDP-D-glucose(2-) <=> H(+) + UTP (3-) + alpha-D-glucose 1-phosphate(2-)  (intracellular)
   Genes: MetaCyc_GJOT_2293_MONOMER

23. UDP-N-acetyl-D-glucosamine 2-epimerase, EC 3.2.1.-, 3.2.1.183, 5.1.3.14
   H2O + UDP-N-acetyl-alpha-D-glucosamine(2-) <=> H(+) + UDP + N-acetyl-alpha-D-mannosamine  (intracellular)
   Genes: slr0624

24. D-Mannitol:NAD+ 2-oxidoreductase, EC 5.-.-.-, 5.1.3.8
   N-acetyl-alpha-D-mannosamine <=> N-acetyl-D-glucosamine  (intracellular)
   Genes: slr1975

25. UDP-6-sulfo-6-deoxyglucose sulfohydrolase, EC 3.13.1.1
   H2O + UDP-alpha-D-6-sulfoquinovose <=> UDP-D-glucose(2-) + HSO(3)(-)  (intracellular)
   Genes: slr1020

26. UDP-glucose 4-epimerase, EC 5.1.3.2
   UDP-D-glucose(2-) <=> UDP-alpha-D-galactose  (intracellular)
   Genes: sll0244 or slr1067 or slr1078 or MetaCyc_GJOT_348_MONOMER or MetaCyc_GJOT_361_MONOMER or MetaCyc_GJOT_1391_MONOMER

27. UDP-N-acetyl-D-glucosamine 2-epimerase, EC 5.1.3.14
   UDP-N-acetyl-alpha-D-glucosamine(2-) <=> UDP-N-acetyl-alpha-D-mannosamine  (intracellular)
   Genes: slr0624

28. Phosphoenolpyruvate:UDP-N-acetyl-D-glucosamine 1-carboxyvinyl-transferase, EC 2.5.1.7
   UDP-N-acetyl-alpha-D-glucosamine(2-) + phosphoenolpyruvate <=> UDP-N-acetyl-3-O-(1-carboxylatovinyl)-alpha-D-glucosamine + phosphate  (intracellular)
   Genes: slr0017 or MetaCyc_GJOT_2272_MONOMER

29. N-acetylmuramate 6-phosphate hydro-lyase (N-acetyl-D-glucosamine 6-phosphate forming), EC 4.2.1.126
   (R)-lactate + N-acetyl-D-glucosamine 6-phosphate <=> N-acetyl-beta-muramate 6-phosphate + H2O  (intracellular)
   Genes: sll0861 or MetaCyc_GJOT_1063_MONOMER

30. CDPglucose 4,6-hydro-lyase, EC 4.2.1.45
   CDP-4-dehydro-6-deoxy-D-glucose(2-) + H2O <=> CDP-D-glucose(2-)  (intracellular)
   Genes: slr0984 or MetaCyc_GJOT_331_MONOMER

Subsystem: Amino sugar and nucleotide sugar metabolism